One subsystem of Ecoli_WT_Glc (lasillje/MSC-Thermo), a genome-scale metabolic model of an organism or community that the file does not name: 10 reactions.
The model file names no subsystems; reactions are grouped by the subsystem or pathway that their identifiers have in BiGG, VMH, KEGG or MetaCyc, so a group may be only a fragment of its pathway.

1. Fumarate reductase, EC 1.3.99.1
   2-Demethylmenaquinol 8 + Fumarate + 0.108272 H+ ⇌ 2-Demethylmenaquinone 8 + Succinate  (cytosol)

2. Fumarate reductase
   Fumarate + Menaquinol 8 ⇌ Menaquinone 8 + Succinate  (cytosol)

3. Malate dehydrogenase (menaquinone 8 as acceptor)
   mal-L + Menaquinone 8 ⇌ Menaquinol 8 + Oxaloacetate  (cytosol)

4. Citrate lyase, EC 4.1.3.6
   Citrate ⇌ Acetate + Oxaloacetate  (cytosol)

5. Citrate synthase, EC 2.3.3.1, 2.3.3.16, 2.3.3.3
   Acetyl-CoA + H2O + Oxaloacetate ⇌ Citrate + CoA + H+  (cytosol)

6. Aconitate hydratase, EC 4.2.1.3
   Citrate ⇌ Isocitrate  (cytosol)

7. Isocitrate dehydrogenase (NADP), EC 1.1.1.42
   Isocitrate + NADP+ + H2O ⇌ 2-Oxoglutarate + co2tot + NADPH + H+  (cytosol)

8. Malate dehydrogenase, EC 1.1.1.299, 1.1.1.37
   mal-L + NAD+ ⇌ NADH + Oxaloacetate + H+  (cytosol)

9. Malate dehydrogenase (ubiquinone 8 as acceptor)
   mal-L + Ubiquinone-8 ⇌ Oxaloacetate + Ubiquinol-8  (cytosol)

10. Succinyl-CoA synthetase (ADP-forming), EC 6.2.1.5
   ATP C10H12N5O13P3 + CoA + Succinate ⇌ ADP C10H12N5O10P2 + Phosphate + Succinyl-CoA  (cytosol)

Subsystem: Citric Acid Cycle